One subsystem of nies144 (asaldivar93/haematococcus_lacustris), a genome-scale metabolic model of an organism or community that the file does not name: 8 reactions and 1 gene.

reaction | equation | compartment | EC | gene rule | PMID
4-amino-4-deoxychorismate pyruvate-lyase | 4-Amino-4-deoxychorismate -> 4-Aminobenzoate + H+ + Pyruvate | cytoplasm | 4.1.3.38 | - | -
2-Amino-4-hydroxy-6-hydroxymethyl-7,8-dihydropteridine:4-aminobenzoate 2-amino-4-hydroxydihydropteridine-6-methenyltransferase | 2-Amino-4-hydroxy-6-hydroxymethyl-7,8-dihydropteridine + 4-Aminobenzoate -> Dihydropteroate + H2O | cytoplasm | - | - | -
2-Amino-4-hydroxy-6-hydroxymethyl-7,8-dihydropteridine-diphosphate:4-aminobenzoate 2-amino-4-hydroxydihydropteridine-6-methenyltransferase | 2-Amino-7,8-dihydro-4-hydroxy-6-(diphosphooxymethyl)pteridine + 4-Aminobenzoate -> Dihydropteroate + H+ + Diphosphate | cytoplasm | 2.5.1.15 | - | -
Dihydroneopterin triphosphate pyrophosphatase | 2-Amino-4-hydroxy-6-(erythro-1,2,3-trihydroxypropyl)dihydropteridinetriphosphate + H2O -> Dihydroneopterin phosphate + Diphosphate | cytoplasm | 3.6.1.67 | - | -
Dihydroneopterin monophosphate dephosphorylase | Dihydroneopterin phosphate + H2O -> 2-Amino-4-hydroxy-6-(D-erythro-1,2,3-trihydroxypropyl)-7,8-dihydropteridine + Phosphate | cytoplasm | 3.6.1, 3.6.1.- | - | -
2-Amino-4-hydroxy-6-(D-erythro-1,2,3-trihydroxypropyl)-7,8-dihydropteridine glycolaldehyde-lyase | 2-Amino-4-hydroxy-6-(D-erythro-1,2,3-trihydroxypropyl)-7,8-dihydropteridine <-> 2-Amino-4-hydroxy-6-hydroxymethyl-7,8-dihydropteridine + Glycolaldehyde | cytoplasm | - | - | -
ATP:2-amino-4-hydroxy-6-hydroxymethyl-7,8-dihydropteridine 6'-pyrophosphotransferase | 2-Amino-4-hydroxy-6-hydroxymethyl-7,8-dihydropteridine + ATP -> 2-Amino-7,8-dihydro-4-hydroxy-6-(diphosphooxymethyl)pteridine + AMP | cytoplasm | - | - | -
gamma-glutamyl hydrolase | H2O + Tetrahydrofolyl-[Glu](2) -> L-Glutamate + H+ + 5,6,7,8-Tetrahydrofolate | cytoplasm | 3.4.17.11 | GFH25699.1 or GFH25699.1 | -

Subsystem: G_Folate biosynthesis